BPE_RA9 (Devlin-Moyer/macaw): bacilysin biosynthesis
Organism: an organism or community that the file does not name
3 reactions and 2 genes.

- 3-[(2Z,5R)-5-hydroxy-7-oxabicyclo[4.1.0]heptan-2-ylidene]-2-oxopropanoate + NADH-P-OR-NOP + H+ -> 3-[(2S,5R)-5-hydroxy-7-oxabicyclo[4.1.0]heptan-2-yl]-2-oxopropanoate + NAD(P)+ in the system. 3-[(2Z,5R)-5-hydroxy-7-oxabicyclo[4.1.0]heptan-2-ylidene]-2-oxopropanoate reductase, encoded by BP3010. PMID 20052993.
- 3-[(2E,5R)-5-hydroxy-7-oxabicyclo[4.1.0]heptan-2-ylidene]-2-oxopropanoate + NADH-P-OR-NOP + H+ -> 3-[(2S,5R)-5-hydroxy-7-oxabicyclo[4.1.0]heptan-2-yl]-2-oxopropanoate + NAD(P)+ in the system. 3-[(2E,5R)-5-hydroxy-7-oxabicyclo[4.1.0]heptan-2-ylidene]-2-oxopropanoate reductase, encoded by BP3010. PMID 20052993.
- chorismate <-> prephenate in the system. chorismate mutase (EC 5.4.99.5), encoded by BP0946.